Path2Models BMID000000141756: Pantothenate and CoA biosynthesis
Organism: Corynebacterium diphtheriae (strain HC04)
20 reactions and 31 genes.
The model assigns no subsystems; reactions are grouped by the KEGG pathway of their KEGG reaction, so a group may be only a fragment of its pathway. Arrows are two-way because the pipeline did not curate directions.

1. pyruvate:pyruvate acetaldehydetransferase (decarboxylating), EC 2.2.1.6, 4.1.3.18
   H(+) + 2 pyruvate <=> CO(2) + 2-acetyllactate  (intracellular)
   Genes: CDHC04_1015 or CDHC04_1016 or MetaCyc_GHZI_1041_MONOMER or MetaCyc_GHZI_1042_MONOMER

2. 2,3-Dihydroxy-3-methylbutanoate:NADP+ oxidoreductase (isomerizing), EC 1.1.1.86
   H(+) + 2-acetyllactate + NADPH <=> NADP(+) + 2,3-dihydroxy-3-methylbutanoate  (intracellular)
   Genes: CDHC04_1017 or MetaCyc_GHZI_1043_MONOMER

3. 2,3-Dihydroxy-3-methylbutanoate hydro-lyase, EC 4.2.1.9
   2,3-dihydroxy-3-methylbutanoate <=> H2O + 3-methyl-2-oxobutanoate  (intracellular)
   Genes: CDHC04_1013 or MetaCyc_GHZI_1039_MONOMER

4. L-Valine:2-oxoglutarate aminotransferase, EC 2.6.1.42, 2.6.1.6
   3-methyl-2-oxobutanoate + L-glutamate <=> L-valine zwitterion + 2-oxoglutarate  (intracellular)
   Genes: CDHC04_1548 or CDHC04_2060 or MetaCyc_GHZI_1586_MONOMER

5. 5,10-Methylenetetrahydrofolate:3-methyl-2-oxobutanoate hydroxymethyltransferase, EC 2.1.2.11
   (6R)-5,10-methylenetetrahydrofolate + H2O + 3-methyl-2-oxobutanoate <=> (6S)-5,6,7,8-tetrahydrofolate + 2-dehydropantoate  (intracellular)
   Genes: CDHC04_2257 or MetaCyc_GHZI_2321_MONOMER

6. (R)-Pantoate:NADP+ 2-oxidoreductase, EC 1.1.1.169
   H(+) + NADPH + 2-dehydropantoate <=> NADP(+) + (R)-pantoate  (intracellular)
   Genes: CDHC04_0864 or MetaCyc_GHZI_889_MONOMER

7. (R)-Pantoate:beta-alanine ligase (AMP-forming), EC 6.3.2.1
   H(+) + diphosphate(3-) + AMP + (R)-pantothenate <=> beta-alanine zwitterion + ATP + (R)-pantoate  (intracellular)
   Genes: CDHC04_1866 or CDHC04_1906 or CDHC04_2256 or MetaCyc_GHZI_1923_MONOMER or MetaCyc_GHZI_1963_MONOMER or MetaCyc_GHZI_2320_MONOMER

8. Pantothenate amidohydrolase, EC 3.5.1.22
   H2O + (R)-pantothenate <=> beta-alanine zwitterion + (R)-pantoate  (intracellular)
   Genes: CDHC04_1866 or CDHC04_1906 or CDHC04_2256

9. (R)-4-phosphopantoate:beta-alanine ligase (AMP-forming), EC 6.3.2.36
   H(+) + diphosphate(3-) + AMP + (R)-4'-phosphopantothenate <=> beta-alanine zwitterion + (R)-4-phosphonatopantoate + ATP  (intracellular)
   Genes: MetaCyc_GHZI_1271_MONOMER

10. N-[(R)-4'-Phosphopantothenoyl]-L-cysteine carboxy-lyase, EC 4.1.1.36
   H(+) + N-[(R)-4-phosphonatopantothenoyl]-L-cysteinate <=> CO(2) + D-pantetheine 4'-phosphate  (intracellular)
   Genes: CDHC04_1236 or MetaCyc_GHZI_1271_MONOMER

11. ATP:pantothenate 4'-phosphotransferase, EC 2.7.1.33, 2.7.1.34
   H(+) + D-pantetheine 4'-phosphate + ADP <=> pantetheine + ATP  (intracellular)
   Genes: CDHC04_0846

12. ATP:pantetheine-4'-phosphate adenylyltransferase, EC 2.7.7.3
   H(+) + ATP + D-pantetheine 4'-phosphate <=> diphosphate(3-) + 3'-dephospho-CoA(2-)  (intracellular)
   Genes: CDHC04_1055 or MetaCyc_GHZI_1084_MONOMER

13. ATP:dephospho-CoA 3'-phosphotransferase, EC 2.7.1.24
   H(+) + CoA + ADP <=> ATP + 3'-dephospho-CoA(2-)  (intracellular)
   Genes: CDHC04_1067 or MetaCyc_GHZI_1097_MONOMER

14. Dephospho-CoA nucleotidohydrolase, EC 3.6.1.9
   H2O + 3'-dephospho-CoA(2-) <=> 2 H(+) + AMP + D-pantetheine 4'-phosphate  (intracellular)
   Genes: CDHC04_1055

15. [Acyl-carrier-protein] 4'-pantetheine-phosphohydrolase, EC 3.1.4.14
   H2O + holo-[acyl-carrier protein] <=> apo-[acyl-carrier protein] + D-pantetheine 4'-phosphate  (intracellular)

16. CoA:apo-[acyl-carrier-protein] pantetheinephosphotransferase, EC 2.7.8.-, 2.7.8.7
   CoA + apo-[acyl-carrier protein] <=> adenosine 3',5'-bisphosphate + holo-[acyl-carrier protein]  (intracellular)
   Genes: CDHC04_1726 or MetaCyc_GHZI_1772_MONOMER

17. (R)-4'-Phosphopantothenate:L-cysteine ligase, EC 6.3.2.5
   H(+) + diphosphate(3-) + AMP + N-[(R)-4-phosphonatopantothenoyl]-L-cysteinate <=> ATP + (R)-4'-phosphopantothenate + L-cysteine zwitterion  (intracellular)
   Genes: CDHC04_1236

18. (R)-4'-Phosphopantothenate:L-cysteine ligase, EC 6.3.2.5
   (R)-4'-phosphopantothenate + L-cysteine zwitterion + CTP(3-) <=> H(+) + diphosphate(3-) + CMP + N-[(R)-4-phosphonatopantothenoyl]-L-cysteinate  (intracellular)
   Genes: CDHC04_1236 or MetaCyc_GHZI_1271_MONOMER

19. ATP:pantothenate 4'-phosphotransferase, EC 2.7.1.33
   H(+) + N-[(R)-4-phosphonatopantothenoyl]-L-cysteinate + ADP <=> ATP + N-[(R)-pantothenoyl]-L-cysteinate  (intracellular)
   Genes: CDHC04_0846

20. ATP:pantothenate 4'-phosphotransferase, EC 2.7.1.33
   H(+) + (R)-4'-phosphopantothenate + ADP <=> ATP + (R)-pantothenate  (intracellular)
   Genes: CDHC04_0846 or MetaCyc_GHZI_871_MONOMER

Genes: CDHC04_1548, CDHC04_2060, MetaCyc_GHZI_1586_MONOMER, CDHC04_1013, MetaCyc_GHZI_1039_MONOMER, CDHC04_1015, CDHC04_1016, MetaCyc_GHZI_1041_MONOMER, MetaCyc_GHZI_1042_MONOMER, CDHC04_1866, CDHC04_1906, CDHC04_2256, MetaCyc_GHZI_1923_MONOMER, MetaCyc_GHZI_1963_MONOMER, MetaCyc_GHZI_2320_MONOMER, CDHC04_1067, MetaCyc_GHZI_1097_MONOMER, CDHC04_1726, MetaCyc_GHZI_1772_MONOMER, CDHC04_0846, CDHC04_1236, MetaCyc_GHZI_1271_MONOMER, MetaCyc_GHZI_871_MONOMER, CDHC04_0864, MetaCyc_GHZI_889_MONOMER, CDHC04_2257, MetaCyc_GHZI_2321_MONOMER, CDHC04_1017, MetaCyc_GHZI_1043_MONOMER, CDHC04_1055, MetaCyc_GHZI_1084_MONOMER